Subdoligranulum variabile DSM 15176 (cgj-tang/MAMBO_MCMC_run), a genome-scale metabolic model of Subdoligranulum variabile DSM 15176: subsystems with one or two reactions
The model file names no subsystems; reactions are grouped by the subsystem or pathway that their identifiers have in BiGG, VMH, KEGG or MetaCyc, so a group may be only a fragment of its pathway.

Energy Production and Conversion
- H2O + Salicin 6-phosphate → 2-(Hydroxymethyl)phenol + beta-D-glucose 6-phosphate in the cytosol. Salicin 6 phosphate glucohydrolase (EC 3.2.1.86), encoded by 0000000.0.peg.1691 [g31] or 0000000.0.peg.1958 [g32] or (0000000.0.peg.2077 [g33] and 0000000.0.peg.2079 [g34]) or 0000000.0.peg.2185 [g35] or 0000000.0.peg.239 [g36] or 0000000.0.peg.4748 [g37] or 0000000.0.peg.5125 [g38] or 0000000.0.peg.5214 [g39] or (0000000.0.peg.5361 [g40] and 0000000.0.peg.5363 [g41]) or 0000000.0.peg.5535 [g42].
- H+ + pyruvate + Thiamine diphosphate → CO2 + Hydroxy ethyl Thiamin diphosphate in the cytosol. pyruvatethiamin diphosphate acetaldehydetransferase (EC 2.2.1.6), encoded by (411471.5.peg.2395 [g68] and 411471.5.peg.2396 [g69]) or (411471.5.peg.3130 [g70] and 411471.5.peg.3131 [g71]).

beta-Alanine metabolism
- 4-Aminobutanal + H2O + NADP+ ⇌ 4-Aminobutanoate + 2 H+ + NADPH in the cytosol. 4-Aminobutyraldehyde:nad[c]+ oxidoreductase (EC 1.2.1.3), encoded by 0000000.0.peg.4998 [g43] or 0000000.0.peg.885 [g44].

Amino Acid Metabolism
- (S)-2-Acetolactate + Thiamine diphosphate ⇌ Hydroxy ethyl Thiamin diphosphate + pyruvate in the cytosol. 2-Acetolactate pyruvate-lyase (carboxylating) (EC 2.2.1.6), encoded by (411471.5.peg.2395 [g68] and 411471.5.peg.2396 [g69]) or (411471.5.peg.3130 [g70] and 411471.5.peg.3131 [g71]).
- N(2)-acetyl-L-ornithine + L-glutamate(1-) ⇌ N-acetyl-L-glutamate(2-) + Ornithine in the cytosol. ornithine transacetylase (EC 2.3.1.35), encoded by 411471.5.peg.31 [g66] or 411471.5.peg.5746 [g67].

Lipids
- 2 2-methylbutanoyl-CoA(4-) + O2 → 2 2-methylcrotonoyl-CoA(4-) + 2 H2O in the cytosol. (S)-2-methylbutanoyl-CoA:oxygen 2,3-oxidoreductase (EC 1.3.8.1), encoded by 0000000.0.peg.2494 [g78] or 0000000.0.peg.3230 [g79].

Pyruvate Met
- Acetyl phosphate + H2O → acetate + H+ + phosphate in the cytosol. acylphosphatase (2) (EC 3.6.1.7), encoded by 0000000.0.peg.1921 [g90] or 0000000.0.peg.5196 [g91].

Aminosugars metabolism
- N,N-diacetylchitobiose + H2O ⇌ 2 N-acetyl-D-glucosamine in the cytosol. Hexosaminidase (EC 3.2.1.52), encoded by 0000000.0.peg.1056 [g128] or 0000000.0.peg.4229 [g129].
- UDP-N-acetyl-alpha-D-glucosamine(2-) ⇌ UDP-N-acetyl-D-galactosamine(2-) in the cytosol. UDP-N-acetylglucosamine 4-epimerase (EC 5.1.3.7), encoded by 0000000.0.peg.1840 [g1117] or 0000000.0.peg.2171 [g1118] or 0000000.0.peg.3779 [g1119] or 0000000.0.peg.4824 [g1120] or 0000000.0.peg.5061 [g1121] or 0000000.0.peg.5111 [g1122] or 0000000.0.peg.5694 [g1123] or 0000000.0.peg.651 [g1124] or 0000000.0.peg.82 [g1125] or 0000000.0.peg.937 [g1126].

Thiamine metabolism
- 5-amino-1-(5-phospho-D-ribosyl)imidazole + H2O → 4-Amino-5-hydroxymethyl-2-methylpyrimidine + glycolaldehyde + 0.5 O2 + phosphate in the cytosol. 4-amino-5-hydroxymethyl-2-methylpyrimidine synthetase, encoded by 0000000.0.peg.2284 [g130] or 0000000.0.peg.3020 [g131].
- ATP + Thiamin → AMP + H+ + Thiamine diphosphate in the cytosol. Thiamin pyrophosphokinase (EC 2.7.6.2) (EC 4.2.3.1), encoded by 0000000.0.peg.1174 [g1086] or 0000000.0.peg.4128 [g1087].

Vitamin B6 metabolism
- 2-Amino-3-oxo-4-phosphonooxybutyrate + H+ → 3-Amino-2-oxopropyl phosphate + CO2 in the cytosol. 4-hydroxythreonine-4-phosphate dehydrogenase (EC 1.1.1.262), no gene assigned.

Plant polysaccharide degradation
- Arabinotriose + 2 H2O → 3 L-arabinose in the extracellular. arabinotriose arabinosidase (EC 3.2.1.55), encoded by 0000000.0.peg.1333 [g164] or 0000000.0.peg.5282 [g165].
- H2O + Stachyose ⇌ D-Galactose + Raffinose in the cytosol. a-galactosidase (stachyose) (EC 3.2.1.22), encoded by 0000000.0.peg.1392 [g524] or 0000000.0.peg.4445 [g525] or 0000000.0.peg.5086 [g526] or 0000000.0.peg.962 [g527].

Respiration
- ADP [cytosol] + 4 H+ [extracellular] + phosphate [cytosol] → ATP [cytosol] + H2O [cytosol] + 3 H+ [cytosol]. ATP synthase (four protons for one ATP) (EC 3.6.3.14), encoded by (0000000.0.peg.1144 [g229] and 0000000.0.peg.1145 [g230] and 0000000.0.peg.1146 [g231] and 0000000.0.peg.1147 [g232] and 0000000.0.peg.1148 [g233] and 0000000.0.peg.1149 [g234] and 0000000.0.peg.1150 [g235] and 0000000.0.peg.1151 [g236]) or (0000000.0.peg.2360 [g237] and 0000000.0.peg.2361 [g238] and 0000000.0.peg.2362 [g239] and 0000000.0.peg.2363 [g240] and 0000000.0.peg.2364 [g241] and 0000000.0.peg.2365 [g242] and 0000000.0.peg.2366 [g243]) or (0000000.0.peg.3095 [g244] and 0000000.0.peg.3096 [g245] and 0000000.0.peg.3097 [g246] and 0000000.0.peg.3098 [g247] and 0000000.0.peg.3099 [g248] and 0000000.0.peg.3100 [g249] and 0000000.0.peg.3101 [g250]) or (0000000.0.peg.4098 [g251] and 0000000.0.peg.4099 [g252] and 0000000.0.peg.4100 [g253] and 0000000.0.peg.4101 [g254] and 0000000.0.peg.4102 [g255] and 0000000.0.peg.4103 [g256] and 0000000.0.peg.4104 [g257] and 0000000.0.peg.4105 [g258]).

Biotin metabolism
- Biotinyl-5'-AMP + Diphosphate → ATP + Biotin + H+ in the cytosol. biotin-[acetyl-CoA-carboxylase] ligase, irreversible (EC 6.2.1.11, 6.3.4.9, 6.3.4.10, 6.3.4.11, 6.3.4.15), encoded by 0000000.0.peg.1929 [g259] or 0000000.0.peg.2632 [g260] or 0000000.0.peg.3371 [g261] or 0000000.0.peg.5153 [g262].
- Holocarboxylase (biotin covalent bound to Lys residue of apoC) + ATP + Bicarbonate → ADP + Carboxybiotin-carboxyl-carrier protein + H+ + phosphate in the cytosol. biotin-carboxyl-carrier-protein:carbon-dioxide ligase (ADP-forming), encoded by 0000000.0.peg.1929 [g259] or 0000000.0.peg.2632 [g260] or 0000000.0.peg.3371 [g261] or 0000000.0.peg.5153 [g262].

Nitrogen metabolism
- Carbamate + 2 H+ ⇌ CO2 + Ammonium in the cytosol. carbamate hydro-lyase (EC 4.2.1.104), no gene assigned.
- CO2 + H2O ⇌ H+ + Bicarbonate in the cytosol. carboxylic acid dissociation (EC 4.2.1.1), no gene assigned.

Alternate Carbon and Nitrogen source, Amines and Polyamines Metabolism
- Choline sulfate + H2O → Choline + H+ + sulfate in the cytosol. Choline sulfate sulfohydrolase (EC 3.1.6.6), encoded by 0000000.0.peg.3623 [g295] or 0000000.0.peg.808 [g296].

Pyrimidine metabolism
- dCMP + H2O + H+ ⇌ dUMP + Ammonium in the cytosol. dCMP deaminase (EC 3.5.4.12), encoded by 0000000.0.peg.349 [g357] or 0000000.0.peg.4079 [g358].
- ITP(3-) + Uridine → H+ + IDP(3-) + UMP in the cytosol. Uridine kinase (ITP:Uridine) (EC 3.2.1.18), encoded by 0000000.0.peg.2863 [g337] or 0000000.0.peg.348 [g338] or 0000000.0.peg.3898 [g339] or 0000000.0.peg.4080 [g340] or 0000000.0.peg.533 [g341] or 0000000.0.peg.5491 [g342].

Fatty Acid Degradation
- ATP + CoA + tetradecanoate (n-C14:0) ⇌ AMP + Diphosphate + Tetradecanoyl-CoA (n-C14:0CoA) in the cytosol. fatty-acid--CoA ligase (tetradecanoate) (EC 6.2.1.3), encoded by 0000000.0.peg.1814 [g453] or 0000000.0.peg.4894 [g454].

Cholesterol metabolism
- Farnesyl diphosphate + Isopentenyl diphosphate → 2-trans,6-trans,10-trans-geranylgeranyl diphosphate(3-) + Diphosphate in the cytosol. farnesyltranstransferase (EC 2.5.1.29), encoded by 0000000.0.peg.3695 [g482] or 0000000.0.peg.736 [g483].

Purine synthesis
- ATP + Glycine + 5-Phospho-beta-D-ribosylamine → ADP + N1-(5-Phospho-D-ribosyl)glycinamide + H+ + phosphate in the cytosol. phosphoribosylglycinamide synthetase (EC 6.3.4.13), encoded by 411471.5.peg.1199 [g933] or 411471.5.peg.4272 [g934].
- 10-Formyltetrahydrofolate + N1-(5-Phospho-D-ribosyl)glycinamide → N2-Formyl-N1-(5-phospho-D-ribosyl)glycinamide + H+ + 5,6,7,8-Tetrahydrofolate in the cytosol. phosphoribosylglycinamide formyltransferase, irreversible (EC 2.1.2.2), encoded by 411471.5.peg.1196 [g536] or 411471.5.peg.4269 [g537].

Glycogen and sucrose metabolism
- ADP alpha-D-glucoside(2-) + glycogen(n-1) ⇌ ADP + Glycogen in the cytosol. Glycogen synthase ADPGlc (EC 2.4.1.21), encoded by 0000000.0.peg.2183 [g548] or 0000000.0.peg.345 [g549] or 0000000.0.peg.4083 [g550] or 0000000.0.peg.5123 [g551].

Lipopolysaccharide biosynthesis
- phosphate + Sucrose ⇌ D-Fructose + D-Glucose 1-phosphate in the cytosol. Glucosyltransferase IV, reversible (EC 2.4.1.-), encoded by 0000000.0.peg.5087 [g552] or 0000000.0.peg.963 [g553].
- dTDP-4-dehydro-6-deoxy-L-mannose(2-) + H+ + NADPH ⇌ dTDP-L-rhamnose + NADP+ in the cytosol. dTDP-4-dehydrorhamnose reductase, reversible (EC 1.1.1.133), encoded by (0000000.0.peg.1800 [g1041] and 0000000.0.peg.411 [g1042]) or 0000000.0.peg.4015 [g1043] or 0000000.0.peg.4880 [g1044].

Peptidoglycan biosynthesis
- ATP + Ammonium + Undecaprenyl-diphospho-N-acetylmuramoyl-(N-acetylglucosamine)-L-ala-D-glu-meso-2,6-diaminopimeloyl-D-ala-D-ala → ADP + H+ + phosphate + Undecaprenyl-diphospho-N-acetylmuramoyl-(N-acetylglucosamine)-L-alanyl-D-glutaminyl-meso-2,6-diaminopimeloyl-D-alanyl-D-alanine in the cytosol. glutamine synthetase (uaagmda) (EC 6.3.1.2), encoded by 0000000.0.peg.2016 [g568] or 0000000.0.peg.5424 [g569].

Alternate Carbon and Nitrogen source, Dipeptide Metabolism
- Glycylphenylalanine + H2O ⇌ Glycine + L-phenylalanine in the cytosol. hydrolysis of glycylphenylalanine (EC 3.4.11.2, 3.4.13), encoded by 0000000.0.peg.1482 [g140] or 0000000.0.peg.2817 [g141] or 0000000.0.peg.3547 [g142] or 0000000.0.peg.4535 [g143].

Valine, leucine and isoleucine degradation
- (2S,3S)-3-hydroxy-2-methylbutanoyl-CoA(4-) + NAD+ ⇌ 2-methylacetoacetyl-CoA(4-) + H+ + NADH in the cytosol. 3-hydroxyacyl-CoA dehydrogenase (2-Methylacetoacetyl-CoA) (EC 1.1.1.35), encoded by 0000000.0.peg.2493 [g632] or 0000000.0.peg.3229 [g633].
- 2-methylacetoacetyl-CoA(4-) + CoA → Acetyl-CoA + Propanoyl-CoA in the cytosol. 2-Methylacetyl-CoA thiolase (EC 2.3.1.16), encoded by 0000000.0.peg.2491 [g45] or 0000000.0.peg.3227 [g46].

Teichoic acid biosynthesis
- all-trans-Hexaprenyl diphosphate + Isopentenyl diphosphate → all-trans-Heptaprenyl diphosphate + Diphosphate in the cytosol. trans-hexaprenyltranstransferase (EC 2.5.1.30), encoded by 0000000.0.peg.3695 [g482] or 0000000.0.peg.736 [g483].

Amino acids and related molecules
- 3-hydroxy-2-methylpropanoate + NAD+ → 2-methyl-3-oxopropanoate + H+ + NADH in the cytosol. 3 hydroxyisobutyrate dehydrogenase (EC 1.1.1.31), encoded by 0000000.0.peg.2493 [g632] or 0000000.0.peg.3229 [g633].
- 2-Oxoglutarate + L-Histidinol phosphate ⇌ L-glutamate(1-) + 3-(Imidazol-4-yl)-2-oxopropyl phosphate in the cytosol. Histidinol-phosphate aminotransferase (EC 2.6.1.9), encoded by 411471.5.peg.2707 [g655] or 411471.5.peg.3445 [g656].

Lipopolysaccharide Biosynthesis / Recycling
- H2O + 3-Deoxy-D-manno-octulosonate 8-phosphate → 3-Deoxy-D-manno-2-octulosonate + phosphate in the cytosol. 3-deoxy-manno-octulosonate-8-phosphatase (EC 3.1.3.45), encoded by 0000000.0.peg.1708 [g701] or 0000000.0.peg.4765 [g702].
- CTP + 3-Deoxy-D-manno-2-octulosonate → CMP-3-deoxy-D-manno-octulosonate + Diphosphate in the cytosol. 3-deoxy-manno-octulosonate cytidylyltransferase (EC 2.7.7.38), encoded by 0000000.0.peg.1706 [g699] or 0000000.0.peg.4763 [g700].

Channel-type facilitator
- H+ [extracellular] + potassium [cytosol] ⇌ H+ [cytosol] + potassium [extracellular]. potassium proton antiporter, encoded by (0000000.0.peg.2035 [g703] and 0000000.0.peg.2036 [g704]) or (0000000.0.peg.3937 [g705] and 0000000.0.peg.3938 [g706]) or (0000000.0.peg.488 [g707] and 0000000.0.peg.489 [g708]) or (0000000.0.peg.4982 [g709] and 0000000.0.peg.4983 [g710]) or (0000000.0.peg.5404 [g711] and 0000000.0.peg.5405 [g712]) or (0000000.0.peg.869 [g713] and 0000000.0.peg.870 [g714]).

Phenylalanine metabolism
- L-Arogenate + Oxaloacetate ⇌ L-aspartate(1-) + Prephenate in the cytosol. L-arogenate:2-oxoglutarate aminotransferase (EC 2.6.1.57), encoded by 411471.5.peg.322 [g221] or 411471.5.peg.5771 [g226].

Tyrosine metabolism
- L-Arogenate + NAD+ ⇌ CO2 + NADH + L-tyrosine in the cytosol. Arogenate dehydrogenase (NAD+) (EC 1.3.1.43), encoded by 411471.5.peg.2642 [g737] or 411471.5.peg.3381 [g738].

Anaplerotic Reactions
- (S)-malate(2-) + NADP+ → CO2 + NADPH + pyruvate in the cytosol. malic enzyme (NADP) (EC 1.1.1.40), encoded by 0000000.0.peg.1084 [g763] or 0000000.0.peg.4257 [g764].
- H2O + Diphosphate → H+ + 2 phosphate in the cytosol. inorganic diphosphatase (EC 3.6.1.1), encoded by 0000000.0.peg.5070 [g921] or 0000000.0.peg.946 [g922].

Methylglyoxal Metabolism
- Dihydroxyacetone phosphate → methylglyoxal + phosphate in the cytosol. methylglyoxal synthase (EC 4.2.3.3), encoded by 0000000.0.peg.1645 [g785] or 0000000.0.peg.1820 [g786] or 0000000.0.peg.4702 [g787] or 0000000.0.peg.4900 [g788].

Nucleotides and nucleic acids
- dTTP + NAD+ → dTDP + H+ + NADP+ in the cytosol. NAD kinase (dTTP) (EC 2.7.1.23), encoded by 0000000.0.peg.3728 [g801] or 0000000.0.peg.703 [g802].

Nicotinate and nicotinamide metabolism
- H+ + Nicotinate + 5-Phospho-alpha-D-ribose 1-diphosphate → Nicotinate D-ribonucleotide + Diphosphate in the cytosol. NAPRTase (EC 6.3.4.21), encoded by 0000000.0.peg.3994 [g805] or 0000000.0.peg.432 [g806].

Purine metabolism
- ATP + IDP(3-) ⇌ ADP + ITP(3-) in the cytosol. nucleoside-diphosphate kinase (ATP:IDP) (EC 2.7.4.6), no gene assigned.

ATP-driven transport
- ATP [cytosol] + H2O [cytosol] + Nitrate [extracellular] → ADP [cytosol] + H+ [cytosol] + Nitrate [cytosol] + phosphate [cytosol]. nitrate transport via ABC system, encoded by 0000000.0.peg.367 [g819] or 0000000.0.peg.4060 [g820].
- ATP [cytosol] + H2O [cytosol] + Raffinose [extracellular] → ADP [cytosol] + H+ [cytosol] + phosphate [cytosol] + Raffinose [cytosol]. raffinose transport via ABC system (import), no gene assigned.

TCA cycle
- ATP + Bicarbonate + pyruvate → ADP + H+ + Oxaloacetate + phosphate in the cytosol. pyruvate carboxylase (EC 6.4.1.1), encoded by 0000000.0.peg.1186 [g849] or 0000000.0.peg.4140 [g850].

Cofactor biosynthesis: Vitamin B12
- H+ + Precorrin 8 → Hydrogenobyrinate in the cytosol. precorrin-8X methylmutase (EC 5.4.1.2), encoded by 0000000.0.peg.4171 [g319] or 0000000.0.peg.998 [g320].

Gluconeogenesis
- H+ + lipoamide + pyruvate → S-Acetyldihydrolipoamide + CO2 in the cytosol. pyruvate dehydrogenase (lipoamide) (EC 1.2.4.1), no gene assigned.
- S-Acetyldihydrolipoamide + CoA ⇌ Acetyl-CoA + dihydrolipoamide in the cytosol. pyruvate dehydrogenase (dihydrolipoamide) reversible (EC 2.3.1.12), no gene assigned.

Central Metabolism
- ATP + phosphate + pyruvate → AMP + H+ + Phosphoenolpyruvate + Diphosphate in the cytosol. Pyruvate,phosphate dikinase. (EC 2.7.9.1), encoded by 0000000.0.peg.1363 [g927] or 0000000.0.peg.4416 [g928].

CoA Biosynthesis
- D-4'-Phosphopantothenate + ATP + L-cysteine → N-((R)-4-Phosphopantothenoyl)-L-cysteine + AMP + H+ + Diphosphate in the cytosol. phosphopantothenate-cysteine ligase (EC 3.1.3.4), encoded by 0000000.0.peg.1063 [g923] or 0000000.0.peg.4236 [g924].

Pyrimidine catabolism
- cytosine + alpha-D-Ribose 1-phosphate ⇌ Cytidine + phosphate in the cytosol. pyrimidine nucleoside phosphorylase cytosine (EC 2.4.2.2), encoded by 0000000.0.peg.1039 [g419] or 0000000.0.peg.4212 [g422].

Raffinose Metabolism
- H2O + Raffinose → D-Fructose + Melibiose in the cytosol. raffinose hydrolyzing enzyme (EC 3.2.1.26), encoded by 0000000.0.peg.1394 [g473] or 0000000.0.peg.179 [g474] or 0000000.0.peg.2114 [g475] or 0000000.0.peg.4447 [g476] or 0000000.0.peg.5320 [g477] or 0000000.0.peg.5325 [g478] or 0000000.0.peg.5595 [g479].

Selenoamino acid metabolism
- ATP + H2O + Selenide → AMP + phosphate + Selenophosphate in the cytosol. Selenophosphate synthase (EC 2.7.9.3), encoded by 0000000.0.peg.159 [g1003] or 0000000.0.peg.5615 [g1004].

Sulfur metabolism
- H+ + NADPH + Oxidized thioredoxin ⇌ NADP+ + Reduced thioredoxin in the cytosol. Thioredoxin reductase (EC 1.8.1.9), encoded by 0000000.0.peg.176 [g1095] or 0000000.0.peg.1882 [g1096] or 0000000.0.peg.2086 [g1097] or 0000000.0.peg.2835 [g1098] or 0000000.0.peg.4938 [g1099] or 0000000.0.peg.5179 [g1100] or 0000000.0.peg.5354 [g1101] or 0000000.0.peg.5598 [g1102].